2775506928_genes (wtscott31/megasphaera-mjr8396c-gem): NAD salvage pathway II (PNC IV cycle)
Organism: an organism or community that the file does not name
6 reactions and 2 genes.

1. NAD+ phosphohydrolase, EC 3.6.1.23, 3.6.1.9
   H2O + NAD → 2 H+ + AMP + Nicotinamide ribonucleotide  (cytosol)
   Genes: 2776383131

2. ATP:nicotinamide-nucleotide adenylyltransferase, EC 2.7.7.18
   ATP + Nicotinamide ribonucleotide ⇌ PPi + NAD  (cytosol)

3. deamido-NAD+:ammonia ligase (AMP-forming), EC 6.3.5.1
   NH3 + ATP + Deamido-NAD → PPi + 2 H+ + NAD + AMP  (cytosol)
   Genes: 2776381663

4. Deamido-NAD+:L-glutamine amido-ligase (AMP-forming), EC 6.3.5.1
   H2O + ATP + L-Glutamine + Deamido-NAD → PPi + 2 H+ + NAD + AMP + L-Glutamate  (cytosol)
   Genes: 2776381663

5. Deamino-NAD+ nucleotidohydrolase, EC 3.6.1.23, 3.6.1.9
   H2O + Deamido-NAD → 2 H+ + AMP + Nicotinate ribonucleotide  (cytosol)
   Genes: 2776383131

6. ATP:nicotinamide-nucleotide adenylyltransferase, EC 2.7.7.18
   ATP + Nicotinate ribonucleotide ⇌ PPi + Deamido-NAD  (cytosol)